# Sulfur cycle - Microcystis viridis
KEGG pathway mvz01320
Organism: Microcystis viridis (Prokaryotes > Bacteria > Cyanobacteriota > Microcystis)
Projected from a reference pathway through KEGG orthologs, so not all of it need apply to this organism.
Class: Pathway map

## Assimilatory sulfate reduction, sulfate => H2S (module M00176, complete in this genome)
Step 1: Sulfate => Adenylyl sulfate. ATP + Sulfate <=> Diphosphate + Adenylyl sulfate (R00529, EC 2.7.7.4). Catalysed by sulfate adenylyltransferase: myaer102_50730.
Step 2: Adenylyl sulfate => 3'-Phosphoadenylyl sulfate. ATP + Adenylyl sulfate <=> ADP + 3'-Phosphoadenylyl sulfate (R00509, EC 2.7.1.25). Catalysed by adenylylsulfate kinase: cysC (myaer102_06800).
Step 3: 3'-Phosphoadenylyl sulfate => Sulfite. Thioredoxin + 3'-Phosphoadenylyl sulfate <=> Thioredoxin disulfide + Sulfite + Adenosine 3',5'-bisphosphate (R02021, EC 1.8.4.8). Catalysed by phosphoadenosine phosphosulfate reductase: cysH (myaer102_46720).
Step 4: Sulfite => Hydrogen sulfide. Hydrogen sulfide + 6 Oxidized ferredoxin + 3 H2O <=> Sulfite + 6 Reduced ferredoxin + 6 H+ (R00859, EC 1.8.7.1). Catalysed by sulfite reductase (ferredoxin): sir (myaer102_50670).

## Further reactions
  Hydrogen sulfide => L-Cysteine. O-Acetyl-L-serine + Hydrogen sulfide <=> L-Cysteine + Acetate (R00897, EC 2.5.1.47). Catalysed by cysteine synthase: cysM (myaer102_17510), cysK_1 (myaer102_24610), cysK_2 (myaer102_32390), cysK_3 (myaer102_47890).

## Modules complete in this genome
  Cysteine biosynthesis, serine => cysteine (M00021)
  Assimilatory sulfate reduction, sulfate => H2S (M00176)
